Pathway: Biosynthesis of amino acids - Pseudooceanicola antarcticus S2H3
KEGG pathway panf01230
Organism: Pseudooceanicola antarcticus S2H3
Genes are placed on KEGG's reference pathway by orthology. The organism may not use every step.
Only part of this genome's gene assignments is listed here.
Class: Pathway map

This map presents a modular architecture of the biosynthesis pathways of twenty amino acids, which may be viewed as consisting of the core part and its extensions. The core part is the KEGG module for conversion of three-carbon compounds from glyceraldehyde-3P to pyruvate, together with the pathways around serine and glycine. This KEGG module is the most conserved one in the KEGG MODULE database and is found in almost all the completely sequenced genomes. The extensions are the pathways containing the reaction modules RM001, RM033, RM032, and RM002 for biosynthesis of branched-chain amino acids (left) and basic amino acids (bottom), and the pathways for biosynthesis of histidine and aromatic amino acids (top right). It is interesting to note that the so-called essential amino acids that cannot be synthesized in human and other organisms generally appear in these extensions. Furthermore, the bottom extension of basic amino acids appears to be most divergent containing multiple pathways for lysine biosynthesis and multiple gene sets for arginine biosynthesis.

Reactions:
* Pyruvate => (S)-2-Acetolactate. (S)-2-Acetolactate + CO2 <=> 2 Pyruvate (R00226, EC 2.2.1.6). Catalysed by acetolactate synthase I/III small subunit: ilvN (PspS2H3_19670).
* 2-Oxobutanoate => (S)-2-Aceto-2-hydroxybutanoate. Pyruvate + 2-Oxobutanoate <=> (S)-2-Aceto-2-hydroxybutanoate + CO2 (R08648, EC 2.2.1.6). Catalysed by acetolactate synthase I/III small subunit: ilvN.
* (2S,4S)-4-Hydroxy-2,3,4,5-tetrahydrodipicolinate => 2,3,4,5-Tetrahydrodipicolinate. 2,3,4,5-Tetrahydrodipicolinate + NAD+ + H2O <=> (2S,4S)-4-Hydroxy-2,3,4,5-tetrahydrodipicolinate + NADH + H+ (R04198, EC 1.17.1.8). Catalysed by 4-hydroxy-tetrahydrodipicolinate reductase: dapB (PspS2H3_33980).
* (2S,4S)-4-Hydroxy-2,3,4,5-tetrahydrodipicolinate => 2,3,4,5-Tetrahydrodipicolinate. 2,3,4,5-Tetrahydrodipicolinate + NADP+ + H2O <=> (2S,4S)-4-Hydroxy-2,3,4,5-tetrahydrodipicolinate + NADPH + H+ (R04199, EC 1.17.1.8). Catalysed by 4-hydroxy-tetrahydrodipicolinate reductase: dapB.
* 2,3,4,5-Tetrahydrodipicolinate => N-Succinyl-2-L-amino-6-oxoheptanedioate. Succinyl-CoA + 2,3,4,5-Tetrahydrodipicolinate + H2O <=> CoA + N-Succinyl-2-L-amino-6-oxoheptanedioate (R04365, EC 2.3.1.117). Catalysed by 2,3,4,5-tetrahydropyridine-2,6-dicarboxylate N-succinyltransferase: dapD (PspS2H3_33590).
* N-Acetyl-L-glutamate 5-phosphate => N-Acetyl-L-glutamate 5-semialdehyde. N-Acetyl-L-glutamate 5-semialdehyde + Orthophosphate + NADP+ <=> N-Acetyl-L-glutamate 5-phosphate + NADPH + H+ (R03443, EC 1.2.1.38). Catalysed by N-acetyl-gamma-glutamyl-phosphate reductase: argC (PspS2H3_12380).
* 2-Dehydro-3-deoxy-D-arabino-heptonate 7-phosphate => 3-Dehydroquinate. 2-Dehydro-3-deoxy-D-arabino-heptonate 7-phosphate <=> 3-Dehydroquinate + Orthophosphate (R03083, EC 4.2.3.4). Catalysed by 3-dehydroquinate synthase: aroB (PspS2H3_14800).
* Phosphoenolpyruvate => Pyruvate. ATP + Pyruvate <=> ADP + Phosphoenolpyruvate (R00200, EC 2.7.1.40). Catalysed by pyruvate kinase: pyk (PspS2H3_39520).
* L-Methionine => S-Adenosyl-L-methionine. Orthophosphate + Diphosphate + S-Adenosyl-L-methionine <=> ATP + L-Methionine + H2O (R00177, EC 2.5.1.6). Catalysed by S-adenosylmethionine synthetase: metK (PspS2H3_30420).
* L-Glutamine => L-Glutamate. 2 L-Glutamate + NADP+ <=> L-Glutamine + 2-Oxoglutarate + NADPH + H+ (R00114, EC 1.4.1.13). Catalysed by glutamate synthase (NADPH) large chain: gltB (PspS2H3_35420).

Modules complete in this genome:
* Isoleucine biosynthesis, threonine => 2-oxobutanoate => isoleucine (M00570)
